One subsystem of KBase model GCF_000463505.1, a genome-scale metabolic model of Streptococcus anginosus C238: 8 reactions and 2 genes.
The model file names no subsystems; reactions are grouped by the subsystem or pathway that their identifiers have in BiGG, VMH, KEGG or MetaCyc, so a group may be only a fragment of its pathway.

1. L-Isoleucine:2-oxoglutarate aminotransferase, EC 2.6.1.42
   2-Oxoglutarate + L-Isoleucine <-> L-Glutamate + 3MOP  (cytosol)
   Genes: SANR_RS05395

2. L-Valine:2-oxoglutarate aminotransferase, EC 2.6.1.42, 2.6.1.6
   2-Oxoglutarate + L-Valine <-> L-Glutamate + 3-Methyl-2-oxobutanoate  (cytosol)
   Genes: SANR_RS05395

3. L-Leucine:2-oxoglutarate aminotransferase, EC 2.6.1.42, 2.6.1.6, 2.6.1.67
   2-Oxoglutarate + L-Leucine <-> L-Glutamate + 4MOP  (cytosol)
   Genes: SANR_RS05395

4. acetyl-CoA:propanoyl-CoA 2-C-acetyltransferase, EC 2.3.1.16, 2.3.1.9
   Acetyl-CoA + Propionyl-CoA <-> CoA + 2-Methylacetoacetyl-CoA  (cytosol)
   Genes: SANR_RS05330

5. (2S,3S)-3-hydroxy-2-methylbutanoyl-CoA:NAD+ oxidoreductase, EC 1.1.1.178, 1.1.1.35
   NADH + H+ + 2-Methylacetoacetyl-CoA -> NAD + 2-methyl-3-hydroxy-butyryl-CoA  (cytosol)

6. (2S,3S)-3-Hydroxy-2-methylbutanoyl-CoA hydro-liase, EC 4.2.1.17
   2-methyl-3-hydroxy-butyryl-CoA -> H2O + Tiglyl-CoA  (cytosol)

7. (S)-3-Hydroxy-3-methylglutaryl-CoA hydro-lyase (trans-3-methylglutaconyl-CoA-forming), EC 4.2.1.18
   HMG-CoA -> H2O + 3-Methylglutaconyl-CoA  (cytosol)

8. 3-Methylcrotonoyl-CoA:carbon-dioxide ligase (ADP-forming), EC 6.4.1.4
   ADP + Phosphate + H+ + 3-Methylglutaconyl-CoA -> ATP + H2CO3 + Dimethylacryloyl-CoA  (cytosol)

Subsystem: Valine, leucine and isoleucine degradation